Glycerophospholipid Metabolism in Klebsiella pneumoniae strain KP12779 (part 1 of 2)
Subsystem of iYL1228 strain model KP12779, a genome-scale metabolic model of Klebsiella pneumoniae strain KP12779. It holds 197 reactions and 20 genes.

reaction | equation | compartment | EC | gene rule | PMID
Aldose reductase (acetol) | Acetol cytosol + H+ + NADH → (R)-Propane-1,2-diol + NAD+ | cytosol | - | gldA [KPN_04241] | -
Glycerophosphodiester phosphodiesterase (Glycerophosphocholine) | Sn-Glycero-3-phosphocholine + H2O → Choline C5H14NO + Glycerol 3-phosphate + H+ | cytosol | 3.1.4.2, 3.1.4.46 | ugpQ [KPN_03809] | -
Glycerol-3-phosphate acyltransferase (C12:0) | Dodecanoyl-ACP (n-C12:0ACP) + Glycerol 3-phosphate → 1-dodecanoyl-sn-glycerol 3-phosphate + Acyl carrier protein | cytosol | 2.3.1.15 | plsB [KPN_04429] | -
1-tetradecanoyl-sn-glycerol 3-phosphate O-acyltransferase (n-C12:0) | 1-dodecanoyl-sn-glycerol 3-phosphate + Dodecanoyl-ACP (n-C12:0ACP) → Acyl carrier protein + 1,2-didodecanoyl-sn-glycerol 3-phosphate | cytosol | 2.3.1.51 | plsC [KPN_03436] | -
CDP-diacylglycerol synthetase (n-C12:0) | CTP C9H12N3O14P3 + H+ + 1,2-didodecanoyl-sn-glycerol 3-phosphate → CDP-1,2-didodecanoylglycerol + Diphosphate | cytosol | 2.7.7.41 | cdsA [KPN_00188] | -
CDP-Diacylglycerol pyrophostatase (n-C12:0) | CDP-1,2-didodecanoylglycerol + H2O → CMP C9H12N3O8P + 2 H+ + 1,2-didodecanoyl-sn-glycerol 3-phosphate | cytosol | 3.6.1.26 | cdh [KPN_04007] | -
Phosphatidate phosphatase (n-C12:0) | H2O + 1,2-didodecanoyl-sn-glycerol 3-phosphate → 1,2-Diacyl-sn-glycerol (didodecanoyl, n-C12:0) + Phosphate | cytosol | - | pgpB [KPN_01274] | -
Diacylglycerol kinase (n-C12:0) | 1,2-Diacyl-sn-glycerol (didodecanoyl, n-C12:0) + ATP C10H12N5O13P3 → ADP C10H12N5O10P2 + H+ + 1,2-didodecanoyl-sn-glycerol 3-phosphate | cytosol | - | dgkA [KPN_04430] | -
Phosphatidylglycerol synthase (n-C12:0) | CDP-1,2-didodecanoylglycerol + Glycerol 3-phosphate → CMP C9H12N3O8P + H+ + Phosphatidylglycerophosphate (didodecanoyl, n-C12:0) | cytosol | 2.7.8.5 | pgsA [KPN_02410] | -
Phosphatidylglycerol phosphate phosphatase (n-C14:0) | H2O + Phosphatidylglycerophosphate (didodecanoyl, n-C12:0) → Phosphatidylglycerol (didodecanoyl, n-C12:0) + Phosphate | cytosol | 3.1.3.27 | pgpA [KPN_00370] or pgpB [KPN_01274] | -
Lysophospholipase L2 (acyltransferase, 2-acyl-glycerophosphoethanolamine, n-C12:0) | 2-Acyl-sn-glycero-3-phosphoethanolamine (n-C12:0) + Phosphatidylglycerol (didodecanoyl, n-C12:0) → Acyl phosphatidylglycerol (n-C12:0) + Sn-Glycero-3-phosphoethanolamine | cytosol | - | pldB [KPN_04321] | -
Glycerophosphodiester phosphodiesterase (Glycerophosphoethanolamine) | Sn-Glycero-3-phosphoethanolamine + H2O → Ethanolamine + Glycerol 3-phosphate + H+ | cytosol | 3.1.4.2, 3.1.4.46 | ugpQ [KPN_03809] | -
Glycerol-3-phosphate acyltransferase (C14:0) | Glycerol 3-phosphate + Myristoyl-ACP (n-C14:0ACP) → 1-tetradecanoyl-sn-glycerol 3-phosphate + Acyl carrier protein | cytosol | 2.3.1.15 | plsB [KPN_04429] | -
1-tetradecanoyl-sn-glycerol 3-phosphate O-acyltransferase (n-C14:0) | 1-tetradecanoyl-sn-glycerol 3-phosphate + Myristoyl-ACP (n-C14:0ACP) → Acyl carrier protein + 1,2-ditetradecanoyl-sn-glycerol 3-phosphate | cytosol | 2.3.1.51 | plsC [KPN_03436] | -
CDP-diacylglycerol synthetase (n-C14:0) | CTP C9H12N3O14P3 + H+ + 1,2-ditetradecanoyl-sn-glycerol 3-phosphate → CDP-1,2-ditetradecanoylglycerol + Diphosphate | cytosol | 2.7.7.41 | cdsA [KPN_00188] | -
CDP-Diacylglycerol pyrophostatase (n-C14:0) | CDP-1,2-ditetradecanoylglycerol + H2O → CMP C9H12N3O8P + 2 H+ + 1,2-ditetradecanoyl-sn-glycerol 3-phosphate | cytosol | 3.6.1.26 | cdh [KPN_04007] | -
Phosphatidate phosphatase (n-C14:0) | H2O + 1,2-ditetradecanoyl-sn-glycerol 3-phosphate → 1,2-Diacyl-sn-glycerol (ditetradecanoyl, n-C14:0) + Phosphate | cytosol | - | pgpB [KPN_01274] | -
Diacylglycerol kinase (n-C14:0) | 1,2-Diacyl-sn-glycerol (ditetradecanoyl, n-C14:0) + ATP C10H12N5O13P3 → ADP C10H12N5O10P2 + H+ + 1,2-ditetradecanoyl-sn-glycerol 3-phosphate | cytosol | - | dgkA [KPN_04430] | -
Phosphatidylglycerol synthase (n-C14:0) | CDP-1,2-ditetradecanoylglycerol + Glycerol 3-phosphate → CMP C9H12N3O8P + H+ + Phosphatidylglycerophosphate (ditetradecanoyl, n-C14:0) | cytosol | - | pgsA [KPN_02410] | -
Phosphatidylglycerol phosphate phosphatase (n-C14:0) | H2O + Phosphatidylglycerophosphate (ditetradecanoyl, n-C14:0) → Phosphatidylglycerol (ditetradecanoyl, n-C14:0) + Phosphate | cytosol | - | pgpA [KPN_00370] or pgpB [KPN_01274] | -
Lysophospholipase L2 (acyltransferase, 2-acyl-glycerophosphoethanolamine, n-C14:0) | 2-Acyl-sn-glycero-3-phosphoethanolamine (n-C14:0) + Phosphatidylglycerol (ditetradecanoyl, n-C14:0) → Acyl phosphatidylglycerol (n-C14:0) + Sn-Glycero-3-phosphoethanolamine | cytosol | - | pldB [KPN_04321] | -
Lysophospholipase L2 (acyltransferase, 2-acyl-glycerophosphoglycerol, n-C14:0) | 2-Acyl-sn-glycero-3-phosphoglycerol (n-C14:0) + Phosphatidylglycerol (ditetradecanoyl, n-C14:0) → Acyl phosphatidylglycerol (n-C14:0) + Glycerophosphoglycerol | cytosol | - | pldB [KPN_04321] | -
Glycerophosphodiester phosphodiesterase (Glycerophosphoglycerol) | Glycerophosphoglycerol + H2O → Glycerol 3-phosphate + Glycerol + H+ | cytosol | 3.1.4.46 | ugpQ [KPN_03809] | -
Glycerol-3-phosphate acyltransferase (C14:1) | Glycerol 3-phosphate + Cis-tetradec-7-enoyl-[acyl-carrier protein] (n-C14:1) → 1-tetradec-7-enoyl-sn-glycerol 3-phosphate + Acyl carrier protein | cytosol | 2.3.1.15 | plsB [KPN_04429] | -
1-tetradec-7-enoyl-sn-glycerol 3-phosphate O-acyltransferase (n-C14:1) | 1-tetradec-7-enoyl-sn-glycerol 3-phosphate + Cis-tetradec-7-enoyl-[acyl-carrier protein] (n-C14:1) → Acyl carrier protein + 1,2-ditetradec-7-enoyl-sn-glycerol 3-phosphate | cytosol | 2.3.1.51 | plsC [KPN_03436] | -
CDP-diacylglycerol synthetase (n-C14:1) | CTP C9H12N3O14P3 + H+ + 1,2-ditetradec-7-enoyl-sn-glycerol 3-phosphate → CDP-1,2-ditetradec-7-enoylglycerol + Diphosphate | cytosol | 2.7.7.41 | cdsA [KPN_00188] | -
CDP-Diacylglycerol pyrophostatase (n-C14:1) | CDP-1,2-ditetradec-7-enoylglycerol + H2O → CMP C9H12N3O8P + 2 H+ + 1,2-ditetradec-7-enoyl-sn-glycerol 3-phosphate | cytosol | 3.6.1.26 | cdh [KPN_04007] | -
Phosphatidate phosphatase (n-C14:1) | H2O + 1,2-ditetradec-7-enoyl-sn-glycerol 3-phosphate → 1,2-Diacyl-sn-glycerol (ditetradec-7-enoyl, n-C14:1) + Phosphate | cytosol | - | pgpB [KPN_01274] | -
Diacylglycerol kinase (n-C14:1) | 1,2-Diacyl-sn-glycerol (ditetradec-7-enoyl, n-C14:1) + ATP C10H12N5O13P3 → ADP C10H12N5O10P2 + H+ + 1,2-ditetradec-7-enoyl-sn-glycerol 3-phosphate | cytosol | - | dgkA [KPN_04430] | -
Phosphatidylglycerol synthase (n-C14:1) | CDP-1,2-ditetradec-7-enoylglycerol + Glycerol 3-phosphate → CMP C9H12N3O8P + H+ + Phosphatidylglycerophosphate (ditetradec-7-enoyl, n-C14:1) | cytosol | - | pgsA [KPN_02410] | -
Phosphatidylglycerol phosphate phosphatase (n-C14:1) | H2O + Phosphatidylglycerophosphate (ditetradec-7-enoyl, n-C14:1) → Phosphatidylglycerol (ditetradec-7-enoyl, n-C14:1) + Phosphate | cytosol | - | pgpA [KPN_00370] or pgpB [KPN_01274] | -
Lysophospholipase L2 (acyltransferase, 2-acyl-glycerophosphoethanolamine, n-C14:1) | 2-Acyl-sn-glycero-3-phosphoethanolamine (n-C14:1) + Phosphatidylglycerol (ditetradec-7-enoyl, n-C14:1) → Acyl phosphatidylglycerol (n-C14:1) + Sn-Glycero-3-phosphoethanolamine | cytosol | - | pldB [KPN_04321] | -
Lysophospholipase L2 (acyltransferase, 2-acyl-glycerophosphoglycerol, n-C14:1) | 2-Acyl-sn-glycero-3-phosphoglycerol (n-C14:1) + Phosphatidylglycerol (ditetradec-7-enoyl, n-C14:1) → Acyl phosphatidylglycerol (n-C14:1) + Glycerophosphoglycerol | cytosol | - | pldB [KPN_04321] | -
Phosphatidylserine syntase (n-C14:1) | CDP-1,2-ditetradec-7-enoylglycerol + L-Serine → CMP C9H12N3O8P + H+ + Phosphatidylserine (ditetradec-7-enoyl, n-C14:1) | cytosol | - | pssA [KPN_02908] | -
Phosphatidylserine decarboxylase (n-C14:1) | H+ + Phosphatidylserine (ditetradec-7-enoyl, n-C14:1) → CO2 + Phosphatidylethanolamine (ditetradec-7-enoyl, n-C14:1) | cytosol | - | psd [KPN_04557] | -
Glycerol-3-phosphate acyltransferase (C16:0) | Glycerol 3-phosphate + Palmitoyl-ACP (n-C16:0ACP) → 1-hexadecanoyl-sn-glycerol 3-phosphate + Acyl carrier protein | cytosol | 2.3.1.15 | plsB [KPN_04429] | -
1-hexadecanoyl-sn-glycerol 3-phosphate O-acyltransferase (n-C16:0) | 1-hexadecanoyl-sn-glycerol 3-phosphate + Palmitoyl-ACP (n-C16:0ACP) → Acyl carrier protein + 1,2-dihexadecanoyl-sn-glycerol 3-phosphate | cytosol | 2.3.1.51 | plsC [KPN_03436] | -
CDP-diacylglycerol synthetase (n-C16:0) | CTP C9H12N3O14P3 + H+ + 1,2-dihexadecanoyl-sn-glycerol 3-phosphate → CDP-1,2-dihexadecanoylglycerol + Diphosphate | cytosol | 2.7.7.41 | cdsA [KPN_00188] | -
CDP-Diacylglycerol pyrophostatase (n-C16:0) | CDP-1,2-dihexadecanoylglycerol + H2O → CMP C9H12N3O8P + 2 H+ + 1,2-dihexadecanoyl-sn-glycerol 3-phosphate | cytosol | 3.6.1.26 | cdh [KPN_04007] | -
Phosphatidate phosphatase (n-C16:0) | H2O + 1,2-dihexadecanoyl-sn-glycerol 3-phosphate → 1,2-Diacyl-sn-glycerol (dihexadecanoyl, n-C16:0) + Phosphate | cytosol | 3.1.3.4 | pgpB [KPN_01274] | -
Diacylglycerol kinase (n-C16:0) | 1,2-Diacyl-sn-glycerol (dihexadecanoyl, n-C16:0) + ATP C10H12N5O13P3 → ADP C10H12N5O10P2 + H+ + 1,2-dihexadecanoyl-sn-glycerol 3-phosphate | cytosol | 2.7.1.107 | dgkA [KPN_04430] | -
Phosphatidylglycerol synthase (n-C16:0) | CDP-1,2-dihexadecanoylglycerol + Glycerol 3-phosphate → CMP C9H12N3O8P + H+ + Phosphatidylglycerophosphate (dihexadecanoyl, n-C16:0) | cytosol | 2.7.8.5 | pgsA [KPN_02410] | -
Phosphatidylglycerol phosphate phosphatase (n-C16:0) | H2O + Phosphatidylglycerophosphate (dihexadecanoyl, n-C16:0) → Phosphatidylglycerol (dihexadecanoyl, n-C16:0) + Phosphate | cytosol | 3.1.3.27 | pgpB [KPN_01274] or pgpA [KPN_00370] | -
Lysophospholipase L2 (acyltransferase, 2-acyl-glycerophosphoethanolamine, n-C16:0) | 2-Acyl-sn-glycero-3-phosphoethanolamine (n-C16:0) + Phosphatidylglycerol (dihexadecanoyl, n-C16:0) → Acyl phosphatidylglycerol (n-C16:0) + Sn-Glycero-3-phosphoethanolamine | cytosol | - | pldB [KPN_04321] | -
Lysophospholipase L2 (acyltransferase, 2-acyl-glycerophosphoglycerol, n-C16:0) | 2-Acyl-sn-glycero-3-phosphoglycerol (n-C16:0) + Phosphatidylglycerol (dihexadecanoyl, n-C16:0) → Acyl phosphatidylglycerol (n-C16:0) + Glycerophosphoglycerol | cytosol | - | pldB [KPN_04321] | -
Phosphatidylserine syntase (n-C16:0) | CDP-1,2-dihexadecanoylglycerol + L-Serine → CMP C9H12N3O8P + H+ + Phosphatidylserine (dihexadecanoyl, n-C16:0) | cytosol | 2.7.8.8 | pssA [KPN_02908] | -
Phosphatidylserine decarboxylase (n-C16:0) | H+ + Phosphatidylserine (dihexadecanoyl, n-C16:0) → CO2 + Phosphatidylethanolamine (dihexadecanoyl, n-C16:0) | cytosol | 4.1.1.65 | psd [KPN_04557] | -
Glycerol-3-phosphate acyltransferase (C16:1) | Glycerol 3-phosphate + Cis-hexadec-9-enoyl-[acyl-carrier protein] (n-C16:1) → 1-hexadec-9-enoyl-sn-glycerol 3-phosphate + Acyl carrier protein | cytosol | 2.3.1.15 | plsB [KPN_04429] | -
1-hexadec-7-enoyl-sn-glycerol 3-phosphate O-acyltransferase (n-C16:1) | 1-hexadec-9-enoyl-sn-glycerol 3-phosphate + Cis-hexadec-9-enoyl-[acyl-carrier protein] (n-C16:1) → Acyl carrier protein + 1,2-dihexadec-9-enoyl-sn-glycerol 3-phosphate | cytosol | 2.3.1.51 | plsC [KPN_03436] | -
CDP-diacylglycerol synthetase (n-C16:1) | CTP C9H12N3O14P3 + H+ + 1,2-dihexadec-9-enoyl-sn-glycerol 3-phosphate → CDP-1,2-dihexadec-9-enoylglycerol + Diphosphate | cytosol | 2.7.7.41 | cdsA [KPN_00188] | -
CDP-Diacylglycerol pyrophostatase (n-C16:1) | CDP-1,2-dihexadec-9-enoylglycerol + H2O → CMP C9H12N3O8P + 2 H+ + 1,2-dihexadec-9-enoyl-sn-glycerol 3-phosphate | cytosol | 3.6.1.26 | cdh [KPN_04007] | -
Phosphatidate phosphatase (n-C16:1) | H2O + 1,2-dihexadec-9-enoyl-sn-glycerol 3-phosphate → 1,2-Diacyl-sn-glycerol (dihexadec-9-enoyl, n-C16:1) + Phosphate | cytosol | - | pgpB [KPN_01274] | -
Diacylglycerol kinase (n-C16:1) | 1,2-Diacyl-sn-glycerol (dihexadec-9-enoyl, n-C16:1) + ATP C10H12N5O13P3 → ADP C10H12N5O10P2 + H+ + 1,2-dihexadec-9-enoyl-sn-glycerol 3-phosphate | cytosol | - | dgkA [KPN_04430] | -
Phosphatidylglycerol synthase (n-C16:1) | CDP-1,2-dihexadec-9-enoylglycerol + Glycerol 3-phosphate → CMP C9H12N3O8P + H+ + Phosphatidylglycerophosphate (dihexadec-9-enoyl, n-C16:1) | cytosol | 2.7.8.5 | pgsA [KPN_02410] | -
Phosphatidylglycerol phosphate phosphatase (n-C16:1) | H2O + Phosphatidylglycerophosphate (dihexadec-9-enoyl, n-C16:1) → Phosphatidylglycerol (dihexadec-9-enoyl, n-C16:1) + Phosphate | cytosol | 3.1.3.27 | pgpB [KPN_01274] or pgpA [KPN_00370] | -
Cyclopropane fatty acid synthase (Phosphatidylglycerol, n-C16:0) | 2 S-Adenosyl-L-methionine + Phosphatidylglycerol (dihexadec-9-enoyl, n-C16:1) → 2 S-Adenosyl-L-homocysteine + Cyclopropane phosphatidylglycerol (dihexadec-9,10-cyclo-anoyl, n-C16:0 cyclo) + 2 H+ | cytosol | 2.1.1.79 | cfa [KPN_01999] | -
Lysophospholipase L2 (acyltransferase, 2-acyl-glycerophosphoethanolamine, n-C16:1) | 2-Acyl-sn-glycero-3-phosphoethanolamine (n-C16:1) + Phosphatidylglycerol (dihexadec-9-enoyl, n-C16:1) → Acyl phosphatidylglycerol (n-C16:1) + Sn-Glycero-3-phosphoethanolamine | cytosol | - | pldB [KPN_04321] | -
Lysophospholipase L2 (acyltransferase, 2-acyl-glycerophosphoglycerol, n-C16:1) | 2-Acyl-sn-glycero-3-phosphoglycerol (n-C16:1) + Phosphatidylglycerol (dihexadec-9-enoyl, n-C16:1) → Acyl phosphatidylglycerol (n-C16:1) + Glycerophosphoglycerol | cytosol | - | pldB [KPN_04321] | -
Phosphatidylserine syntase (n-C16:1) | CDP-1,2-dihexadec-9-enoylglycerol + L-Serine → CMP C9H12N3O8P + H+ + Phosphatidylserine (dihexadec-9-enoyl, n-C16:1) | cytosol | 2.7.8.8 | pssA [KPN_02908] | -
Phosphatidylserine decarboxylase (n-C16:1) | H+ + Phosphatidylserine (dihexadec-9-enoyl, n-C16:1) → CO2 + Phosphatidylethanolamine (dihexadec-9enoyl, n-C16:1) | cytosol | 4.1.1.65 | psd [KPN_04557] | -
Cyclopropane fatty acid synthase (Phosphatidylethanolamine, n-C16:0) | 2 S-Adenosyl-L-methionine + Phosphatidylethanolamine (dihexadec-9enoyl, n-C16:1) → 2 S-Adenosyl-L-homocysteine + Cyclopropane phosphatidylethanolamine (dihexadec-9,10-cyclo-anoyl, n-C16:0 cyclo) + 2 H+ | cytosol | 2.1.1.79 | cfa [KPN_01999] | -
Glycerol-3-phosphate acyltransferase (C18:0) | Glycerol 3-phosphate + Octadecanoyl-ACP (n-C18:0ACP) → 1-octadecanoyl-sn-glycerol 3-phosphate + Acyl carrier protein | cytosol | 2.3.1.15 | plsB [KPN_04429] | -
1-octadecanoyl-sn-glycerol 3-phosphate O-acyltransferase (n-C18:0) | 1-octadecanoyl-sn-glycerol 3-phosphate + Octadecanoyl-ACP (n-C18:0ACP) → Acyl carrier protein + 1,2-dioctadecanoyl-sn-glycerol 3-phosphate | cytosol | 2.3.1.51 | plsC [KPN_03436] | -
CDP-diacylglycerol synthetase (n-C18:0) | CTP C9H12N3O14P3 + H+ + 1,2-dioctadecanoyl-sn-glycerol 3-phosphate → CDP-1,2-dioctadecanoylglycerol + Diphosphate | cytosol | 2.7.7.41 | cdsA [KPN_00188] | -
CDP-Diacylglycerol pyrophostatase (n-C18:0) | CDP-1,2-dioctadecanoylglycerol + H2O → CMP C9H12N3O8P + 2 H+ + 1,2-dioctadecanoyl-sn-glycerol 3-phosphate | cytosol | 3.6.1.26 | cdh [KPN_04007] | -
Phosphatidate phosphatase (n-C18:0) | H2O + 1,2-dioctadecanoyl-sn-glycerol 3-phosphate → 1,2-Diacyl-sn-glycerol (dioctadecanoyl, n-C18:0) + Phosphate | cytosol | - | pgpB [KPN_01274] | -
Diacylglycerol kinase (n-C18:0) | 1,2-Diacyl-sn-glycerol (dioctadecanoyl, n-C18:0) + ATP C10H12N5O13P3 → ADP C10H12N5O10P2 + H+ + 1,2-dioctadecanoyl-sn-glycerol 3-phosphate | cytosol | - | dgkA [KPN_04430] | -
Phosphatidylglycerol synthase (n-C18:0) | CDP-1,2-dioctadecanoylglycerol + Glycerol 3-phosphate → CMP C9H12N3O8P + H+ + Phosphatidylglycerophosphate (dioctadecanoyl, n-C18:0) | cytosol | 2.7.8.5 | pgsA [KPN_02410] | -
Phosphatidylglycerol phosphate phosphatase (n-C18:0) | H2O + Phosphatidylglycerophosphate (dioctadecanoyl, n-C18:0) → Phosphatidylglycerol (dioctadecanoyl, n-C18:0) + Phosphate | cytosol | 3.1.3.27 | pgpA [KPN_00370] or pgpB [KPN_01274] | -
Lysophospholipase L2 (acyltransferase, 2-acyl-glycerophosphoethanolamine, n-C18:0) | 2-Acyl-sn-glycero-3-phosphoethanolamine (n-C18:0) + Phosphatidylglycerol (dioctadecanoyl, n-C18:0) → Acyl phosphatidylglycerol (n-C18:0) + Sn-Glycero-3-phosphoethanolamine | cytosol | - | pldB [KPN_04321] | -
Lysophospholipase L2 (acyltransferase, 2-acyl-glycerophosphoglycerol, n-C18:0) | 2-Acyl-sn-glycero-3-phosphoglycerol (n-C18:0) + Phosphatidylglycerol (dioctadecanoyl, n-C18:0) → Acyl phosphatidylglycerol (n-C18:0) + Glycerophosphoglycerol | cytosol | - | pldB [KPN_04321] | -
Phosphatidylserine syntase (n-C18:0) | CDP-1,2-dioctadecanoylglycerol + L-Serine → CMP C9H12N3O8P + H+ + Phosphatidylserine (dioctadecanoyl, n-C18:0) | cytosol | 2.7.8.8 | pssA [KPN_02908] | -
Phosphatidylserine decarboxylase (n-C18:0) | H+ + Phosphatidylserine (dioctadecanoyl, n-C18:0) → CO2 + Phosphatidylethanolamine (dioctadecanoyl, n-C18:0) | cytosol | 4.1.1.65 | psd [KPN_04557] | -
Glycerol-3-phosphate acyltransferase (C18:1) | Glycerol 3-phosphate + Cis-octadec-11-enoyl-[acyl-carrier protein] (n-C18:1) → 1-octadec-11-enoyl-sn-glycerol 3-phosphate + Acyl carrier protein | cytosol | 2.3.1.15 | plsB [KPN_04429] | -
1-octadec-7-enoyl-sn-glycerol 3-phosphate O-acyltransferase (n-C18:1) | 1-octadec-11-enoyl-sn-glycerol 3-phosphate + Cis-octadec-11-enoyl-[acyl-carrier protein] (n-C18:1) → Acyl carrier protein + 1,2-dioctadec-11-enoyl-sn-glycerol 3-phosphate | cytosol | 2.3.1.51 | plsC [KPN_03436] | -
CDP-diacylglycerol synthetase (n-C18:1) | CTP C9H12N3O14P3 + H+ + 1,2-dioctadec-11-enoyl-sn-glycerol 3-phosphate → CDP-1,2-dioctadec-11-enoylglycerol + Diphosphate | cytosol | 2.7.7.41 | cdsA [KPN_00188] | -
CDP-Diacylglycerol pyrophostatase (n-C18:1) | CDP-1,2-dioctadec-11-enoylglycerol + H2O → CMP C9H12N3O8P + 2 H+ + 1,2-dioctadec-11-enoyl-sn-glycerol 3-phosphate | cytosol | 3.6.1.26 | cdh [KPN_04007] | -
Phosphatidate phosphatase (n-C18:1) | H2O + 1,2-dioctadec-11-enoyl-sn-glycerol 3-phosphate → 1,2-Diacyl-sn-glycerol (dioctadec-11-enoyl, n-C18:1) + Phosphate | cytosol | - | pgpB [KPN_01274] | -
Diacylglycerol kinase (n-C18:1) | 1,2-Diacyl-sn-glycerol (dioctadec-11-enoyl, n-C18:1) + ATP C10H12N5O13P3 → ADP C10H12N5O10P2 + H+ + 1,2-dioctadec-11-enoyl-sn-glycerol 3-phosphate | cytosol | - | dgkA [KPN_04430] | -
Phosphatidylglycerol synthase (n-C18:1) | CDP-1,2-dioctadec-11-enoylglycerol + Glycerol 3-phosphate → CMP C9H12N3O8P + H+ + Phosphatidylglycerophosphate (dioctadec-11-enoyl, n-C18:1) | cytosol | 2.7.8.5 | pgsA [KPN_02410] | -
Phosphatidylglycerol phosphate phosphatase (n-C18:1) | H2O + Phosphatidylglycerophosphate (dioctadec-11-enoyl, n-C18:1) → Phosphatidylglycerol (dioctadec-11-enoyl, n-C18:1) + Phosphate | cytosol | 3.1.3.27 | pgpB [KPN_01274] or pgpA [KPN_00370] | -
Cyclopropane fatty acid synthase (Phosphatidylglycerol, n-C18:0) | 2 S-Adenosyl-L-methionine + Phosphatidylglycerol (dioctadec-11-enoyl, n-C18:1) → 2 S-Adenosyl-L-homocysteine + Cyclopropane phosphatidylglycerol (dioctadec-11,12-cyclo-anoyl, n-C18:0 cyclo) + 2 H+ | cytosol | 2.1.1.79 | cfa [KPN_01999] | -
Lysophospholipase L2 (acyltransferase, 2-acyl-glycerophosphoethanolamine, n-C18:1) | 2-Acyl-sn-glycero-3-phosphoethanolamine (n-C18:1) + Phosphatidylglycerol (dioctadec-11-enoyl, n-C18:1) → Acyl phosphatidylglycerol (n-C18:1) + Sn-Glycero-3-phosphoethanolamine | cytosol | - | pldB [KPN_04321] | -
Lysophospholipase L2 (acyltransferase, 2-acyl-glycerophosphoglycerol, n-C18:1) | 2-Acyl-sn-glycero-3-phosphoglycerol (n-C18:1) + Phosphatidylglycerol (dioctadec-11-enoyl, n-C18:1) → Acyl phosphatidylglycerol (n-C18:1) + Glycerophosphoglycerol | cytosol | - | pldB [KPN_04321] | -
Phosphatidylserine syntase (n-C18:1) | CDP-1,2-dioctadec-11-enoylglycerol + L-Serine → CMP C9H12N3O8P + H+ + Phosphatidylserine (dioctadec-11-enoyl, n-C18:1) | cytosol | 2.7.8.8 | pssA [KPN_02908] | -
Phosphatidylserine decarboxylase (n-C18:1) | H+ + Phosphatidylserine (dioctadec-11-enoyl, n-C18:1) → CO2 + Phosphatidylethanolamine (dioctadec-11-enoyl, n-C18:1) | cytosol | 4.1.1.65 | psd [KPN_04557] | -
Cyclopropane fatty acid synthase (Phosphatidylethanolamine, n-C18:0) | 2 S-Adenosyl-L-methionine + Phosphatidylethanolamine (dioctadec-11-enoyl, n-C18:1) → 2 S-Adenosyl-L-homocysteine + Cyclopropane phosphatidylethanolamine (dioctadec-11,12-cyclo-anoyl, n-C18:0 cyclo) + 2 H+ | cytosol | 2.1.1.79 | cfa [KPN_01999] | -
Phosphatidylserine syntase (n-C14:0) | CDP-1,2-ditetradecanoylglycerol + L-Serine → CMP C9H12N3O8P + H+ + Phosphatidylserine (ditetradecanoyl, n-C14:0) | cytosol | - | pssA [KPN_02908] | -
Phosphatidylserine decarboxylase (n-C14:0) | H+ + Phosphatidylserine (ditetradecanoyl, n-C14:0) → CO2 + Phosphatidylethanolamine (ditetradecanoyl, n-C14:0) | cytosol | - | psd [KPN_04557] | -
Lysophospholipase L2 (acyltransferase, 2-acyl-glycerophosphoglycerol, n-C12:0) | 2-Acyl-sn-glycero-3-phosphoglycerol (n-C12:0) + Phosphatidylglycerol (didodecanoyl, n-C12:0) → Acyl phosphatidylglycerol (n-C12:0) + Glycerophosphoglycerol | cytosol | - | pldB [KPN_04321] | -
Phosphatidylserine syntase (n-C12:0) | CDP-1,2-didodecanoylglycerol + L-Serine → CMP C9H12N3O8P + H+ + Phosphatidylserine (didodecanoyl, n-C12:0) | cytosol | 2.7.8.8 | pssA [KPN_02908] | -
Phosphatidylserine decarboxylase (n-C12:0) | H+ + Phosphatidylserine (didodecanoyl, n-C12:0) → CO2 + Phosphatidylethanolamine (didodecanoyl, n-C12:0) | cytosol | 4.1.1.65 | psd [KPN_04557] | -
Glycerophosphodiester phosphodiesterase (Glycerophosphocholine) | Sn-Glycero-3-phosphocholine + H2O → Choline C5H14NO + Glycerol 3-phosphate + H+ | periplasm | 3.1.4.2, 3.1.4.46 | glpQ [KPN_02645] | -
Glycerophosphodiester phosphodiesterase (Glycerophosphoethanolamine) | Sn-Glycero-3-phosphoethanolamine + H2O → Ethanolamine + Glycerol 3-phosphate + H+ | periplasm | 3.1.4.2, 3.1.4.46 | glpQ [KPN_02645] | -
Glycerophosphodiester phosphodiesterase (Glycerophosphoserine) | Glycerophosphoserine + H2O → Glycerol 3-phosphate + H+ + L-Serine | cytosol | 3.1.4.46 | ugpQ [KPN_03809] | -
Glycine hydroxymethyltransferase, reversible | L-Serine + 5,6,7,8-Tetrahydrofolate ⇌ Glycine + H2O + 5,10-Methylenetetrahydrofolate | cytosol | 2.1.2.1 | glyA [KPN_02876] | -
Glycerophosphodiester phosphodiesterase (Glycerophosphoserine) | Glycerophosphoserine + H2O → Glycerol 3-phosphate + H+ + L-Serine | periplasm | 3.1.4.46 | glpQ [KPN_02645] | -
Glycerophosphodiester phosphodiesterase (Glycerophosphoglycerol) | Glycerophosphoglycerol + H2O → Glycerol 3-phosphate + Glycerol + H+ | periplasm | 3.1.4.46 | glpQ [KPN_02645] | -
Cardiolipin synthase (periplasmic, n-C12:0) | 2 Phosphatidylglycerol (didodecanoyl, n-C12:0) ⇌ Cardiolipin (tetradodecanoyl, n-C12:0) + Glycerol | periplasm | - | ybhO [KPN_00817] or cls [KPN_02190] | -
Cardiolipin synthase (periplasmic, n-C14:0) | 2 Phosphatidylglycerol (ditetradecanoyl, n-C14:0) ⇌ Cardiolipin (tetratetradecanoyl, n-C14:0) + Glycerol | periplasm | - | ybhO [KPN_00817] or cls [KPN_02190] | -
Cardiolipin synthase (periplasmic, n-C14:1) | 2 Phosphatidylglycerol (ditetradec-7-enoyl, n-C14:1) ⇌ Cardiolipin (tetratetradec-7-enoyl, n-C14:1) + Glycerol | periplasm | - | ybhO [KPN_00817] or cls [KPN_02190] | -